AGORA2 Streptococcus agalactiae FSL S3 128: Thiamine metabolism
Organism: Streptococcus agalactiae FSL S3 128
10 reactions and 17 genes.

reaction | equation | compartment | EC | gene rule | PMID
THII: tRNA uracil 4-sulfurtransferase | Adenylyl-[ThiS protein] + S-sulfanylcysteine-[IscS protein] + Nicotinamide adenine dinucleotide phosphate - reduced <-> AMP + HS-[IscS protein] + Nicotinamide adenine dinucleotide phosphate + Thiocarboxy-[ThiS protein] | cytosol | - | 1154791.3.912_21.peg | -
THZPSN: thiazole phosphate synthesis | ATP + L-cysteine + 1-deoxy-D-xylulose 5-phosphate + L-tyrosine -> 4-Hydroxy-benzyl alcohol + 4-Methyl-5-(2-phosphoethyl)-thiazole + L-alanine + AMP + Carbon dioxide + Water + proton + Diphosphate | cytosol | - | (WP_000863499.1 or SAG0033_RS0108570 or WP_000639602.1 or WP_017767285.1) and unknown genes | -
TMPPP: thiamine-phosphate diphosphorylase | 2-Methyl-4-amino-5-hydroxymethylpyrimidine diphosphate + 4-Methyl-5-(2-phosphoethyl)-thiazole + proton -> Diphosphate + Thiamin monophosphate | cytosol | 2.5.1.3 | SAG0033_RS0107935 | -
TMPK: thiamine-phosphate kinase | ATP + Thiamin monophosphate -> ADP + Thiamine diphosphate | cytosol | 2.7.4.16 | SAG0033_RS0104930 or WP_000241522.1 | -
TMPPP_1: Thiamine-phosphate diphosphorylase | 2-Methyl-4-amino-5-hydroxymethylpyrimidine diphosphate + 4-Methyl-5-[2-(phosphonooxy)ethyl]-1,3-thiazole-2-carboxylate + 2 proton <-> Carbon dioxide + Diphosphate + Thiamin monophosphate | cytosol | - | 1154791.3.1549_5.peg | -
TMDPK: Thiamin Pyrophosphokinase (Ec 2.7.6.2) | ATP + Thiamin -> AMP + proton + Thiamine diphosphate | cytosol | 2.7.6.2 | SAG0033_RS0100200 | -
TMN: thiaminase | Water + Thiamin -> 4-Amino-5-hydroxymethyl-2-methylpyrimidine + 4-Methyl-5-(2-hydroxyethyl)-thiazole + proton | cytosol | 3.5.99.2 | SAG0033_RS0107950 or (SAG0033_RS0109885 or WP_001263959.1) | -
HMPK1: hydroxymethylpyrimidine kinase (ATP) | 4-Amino-5-hydroxymethyl-2-methylpyrimidine + ATP -> 4-Amino-2-methyl-5-phosphomethylpyrimidine + ADP + proton | cytosol | 2.7.1.49 | SAG0033_RS0107945 | -
PMPK: phosphomethylpyrimidine kinase | 4-Amino-2-methyl-5-phosphomethylpyrimidine + ATP -> 2-Methyl-4-amino-5-hydroxymethylpyrimidine diphosphate + ADP | cytosol | 2.7.4.7 | 1154791.3.1551_18.peg | -
HETZK: hydroxyethylthiazole kinase | 4-Methyl-5-(2-hydroxyethyl)-thiazole + ATP -> 4-Methyl-5-(2-phosphoethyl)-thiazole + ADP + proton | cytosol | 2.7.1.50 | WP_017767247.1 or SAG0033_RS0107940 | -

Genes: WP_017767247.1, SAG0033_RS0107940, SAG0033_RS0107945, 1154791.3.1551_18.peg, 1154791.3.912_21.peg, WP_000863499.1, SAG0033_RS0108570, WP_000639602.1, WP_017767285.1, SAG0033_RS0100200, SAG0033_RS0107950, SAG0033_RS0109885, WP_001263959.1, SAG0033_RS0104930, WP_000241522.1, SAG0033_RS0107935, 1154791.3.1549_5.peg